GCF_001421785 (apachecolab/GEM-Generation-Pipeline): Inorganic Ion Transport and Metabolism
Organism: an organism or community that the file does not name
48 reactions and 37 genes.
The model file names no subsystems; reactions are grouped by the subsystem or pathway that their identifiers have in BiGG, VMH, KEGG or MetaCyc, so a group may be only a fragment of its pathway.

reaction | equation | compartment | EC | gene rule | PMID
ASR: Arsenate reductase | Arsenate + 2 Reduced glutathione + 2 H+ -> Arsenite + Oxidized glutathione + H2O | cytosol | 1.20.4.1 | WP_056424171.1 or WP_056427053.1 | -
DHBSZ3FEexs: 23dhbsz3 Fe III sequestration | 2-3-dihydroxybenzoylserine trimer + Iron (Fe3+) -> 2-3-dihydroxybenzoylserine trimer-Fe-III | extracellular space | - | none (spontaneous) | -
FE3DCITabcpp: Iron transport from ferric-dicitrate via ABC system (periplasm) | ATP [cytosol] + Fe(III)dicitrate [periplasm] + H2O [cytosol] -> ADP [cytosol] + 2 Citrate [cytosol] + Iron (Fe3+) [cytosol] + H+ [cytosol] + Phosphate [cytosol] | several | - | WP_056428842.1 | -
STAS: Staphyloferrin A synthase | 2 ATP + 2 Citrate + 3 H+ + Ornithine -> 2 AMP + 2 Diphosphate + Staphyloferrin A | cytosol | - | - | -
FEENTERabcpp: Fe-enterobactin transport via ABC system (periplasm) | ATP [cytosol] + Fe-enterobactin [periplasm] + H2O [cytosol] -> ADP [cytosol] + Fe-enterobactin [cytosol] + H+ [cytosol] + Phosphate [cytosol] | several | 3.6.3.34 | - | -
FEENTERR2: Fe-enterobactin reduction (Fe(III)-unloading) | 2 Fe-enterobactin + Reduced FMN -> 2 Enterochelin + 2 Fe2+ + FMN C17H19N4O9P + 2 H+ | cytosol | - | - | -
FE2t3pp: Iron (Fe+2) transport out via proton antiport (periplasm) | Fe2+ [cytosol] + H+ [periplasm] -> Fe2+ [periplasm] + H+ [cytosol] | several | - | WP_056423025.1 | -
FE2abcpp: Iron (II) transport via ABC system (periplasm) | ATP [cytosol] + Fe2+ [periplasm] + H2O [cytosol] -> ADP [cytosol] + Fe2+ [cytosol] + H+ [cytosol] + Phosphate [cytosol] | several | - | WP_056426072.1 or WP_156347028.1 | -
FEROpp: Ferroxidase | 4 Fe2+ + 4 H+ + O2 -> 4 Iron (Fe3+) + 2 H2O | periplasm | 1.16.3.1 | WP_056423951.1 or WP_082441964.1 | -
FE3abcpp: Iron (III) transport via ABC system (periplasm to cytoplasm) | ATP [cytosol] + Iron (Fe3+) [periplasm] + H2O [cytosol] -> ADP [cytosol] + Iron (Fe3+) [cytosol] + H+ [cytosol] + Phosphate [cytosol] | several | 3.6.3.30 | WP_056421851.1 | -
FEENTERtex: Enterochelin transport (secretion periplasm) | Enterochelin [periplasm] + H+ [periplasm] -> Enterochelin [extracellular space] + H+ [cytosol] | several | - | WP_082441752.1 | -
HG2t3pp: Mercury (Hg+2) transport out via proton antiport (periplasm) | H+ [periplasm] + Mercury charged 2 [cytosol] -> H+ [cytosol] + Mercury charged 2 [periplasm] | several | - | WP_056423025.1 | -
MG2tpp: Magnesium (+2) transport in via diffusion | Magnesium [periplasm] -> Magnesium [cytosol] | several | - | WP_056421716.1 | -
MN2t3pp: Manganese (Mn+2) transport out via proton antiport (periplasm) | H+ [periplasm] + Manganese [cytosol] -> H+ [cytosol] + Manganese [periplasm] | several | - | WP_056423025.1 or WP_056423196.1 | -
MOBDabcpp: Molybdate transport via ABC system (periplasm) | ATP [cytosol] + H2O [cytosol] + Molybdate [periplasm] -> ADP [cytosol] + H+ [cytosol] + Molybdate [cytosol] + Phosphate [cytosol] | several | 3.6.3.29 | WP_056421851.1 or WP_056422438.1 or (WP_056422435.1 and WP_056422438.1 and WP_056426554.1) | -
NAt3_2pp: Sodium proton antiporter (H:NA is 2) (periplasm) | 2 H+ [periplasm] + Sodium [cytosol] -> 2 H+ [cytosol] + Sodium [periplasm] | several | - | WP_056422807.1 | -
NAt3pp: Sodium transport out via proton antiport (cytoplasm to periplasm) | H+ [periplasm] + Sodium [cytosol] -> H+ [cytosol] + Sodium [periplasm] | several | - | WP_056421566.1 or WP_056425205.1 | -
NH4tpp: Ammonia reversible transport (periplasm) | Ammonium [periplasm] <-> Ammonium [cytosol] | several | - | WP_056426361.1 (can also be spontaneous) | -
NO2t2rpp: Nitrite transport in via proton symport, reversible (periplasm) | H+ [periplasm] + Nitrite [periplasm] -> H+ [cytosol] + Nitrite [cytosol] | several | - | WP_056422942.1 | -
O2tpp: O2 transport via diffusion (periplasm) | O2 [periplasm] <-> O2 [cytosol] | several | - | none (spontaneous) | -
PIt2rpp: Phosphate reversible transport via symport (periplasm) | H+ [periplasm] + Phosphate [periplasm] -> H+ [cytosol] + Phosphate [cytosol] | several | - | WP_056425076.1 | -
PIuabcpp: Phosphate transport via ABC system (uptake, periplasm) | ATP [cytosol] + H2O [cytosol] + Phosphate [periplasm] -> ADP [cytosol] + H+ [cytosol] + 2 Phosphate [cytosol] | several | 3.6.3.27 | WP_056423694.1 or (WP_056423694.1 and WP_235524002.1) | -
SALCHS2FEtonex: Salmochelin s2 Fe III import | H+ [periplasm] + Salmochelin-S2-Fe-III [extracellular space] -> H+ [cytosol] + Salmochelin-S2-Fe-III [periplasm] | several | - | WP_056421771.1 or WP_156347229.1 | -
SALCHS2FEabcpp: Salmochelin s2 Fe III transport via ABC system periplasm | ATP [cytosol] + H2O [cytosol] + Salmochelin-S2-Fe-III [periplasm] -> ADP [cytosol] + H+ [cytosol] + Phosphate [cytosol] + Salmochelin-S2-Fe-III [cytosol] | several | - | - | -
SALCHS2FER2: Salmochelin s2 Fe III reduction and offloading | Reduced FMN + 2 Salmochelin-S2-Fe-III -> 2 Fe2+ + FMN C17H19N4O9P + 4 H+ + 2 Salmochelin-S2 | cytosol | - | - | -
SALCHS2H: Salmochelin s2 hydrolase | H2O + Salmochelin-S2 -> Salmochelin-S1 + Salmochelin-SX | cytosol | - | - | -
SALCHS1H: Salmochelin s1 hydrolase | H2O + Salmochelin-S1 -> 2,3-dihydroxybenzoylserine + Salmochelin-SX + H+ | cytosol | - | - | -
SALCHS4FEabcpp: Salmochelin S4 Fe III transport via ABC system periplasm | ATP [cytosol] + H2O [cytosol] + Salmochelin-S4-Fe-III [periplasm] -> ADP [cytosol] + H+ [cytosol] + Phosphate [cytosol] + Salmochelin-S4-Fe-III [cytosol] | several | - | - | -
SALCHS4FER2: Salmochelin S4 Fe III reduction Fe III unloading | Reduced FMN + 2 Salmochelin-S4-Fe-III -> 2 Fe2+ + FMN C17H19N4O9P + 4 H+ + 2 Salmochelin-S4 | cytosol | - | - | -
SALCHS4tex: Salmochelin S4 transport secretion periplasm | H+ [periplasm] + Salmochelin-S4 [periplasm] -> H+ [cytosol] + Salmochelin-S4 [extracellular space] | several | - | - | -
SELTt: Selenite transport via diffusion, cytosol | Selenite [extracellular space] <-> Selenite [cytosol] | several | - | - | -
SELt | Selenate [extracellular space] <-> Selenate [cytosol] | several | - | - | -
SELR: Selenate reductase | Menaquinol 8 + Selenate -> H2O + Menaquinone 8 + Selenite | cytosol | - | WP_056421809.1 | -
SULabcpp: Sulfate transport via ABC system (periplasm) | ATP [cytosol] + H2O [cytosol] + Sulfate [periplasm] -> ADP [cytosol] + H+ [cytosol] + Phosphate [cytosol] + Sulfate [cytosol] | several | 3.6.3.25 | WP_056421851.1 or (WP_056422435.1 and WP_056422438.1 and WP_056426554.1) | -
TSULabcpp: Thiosulfate transport via ABC system (periplasm) | ATP [cytosol] + H2O [cytosol] + Thiosulfate [periplasm] -> ADP [cytosol] + H+ [cytosol] + Phosphate [cytosol] + Thiosulfate [cytosol] | several | 3.6.3.25 | WP_056421851.1 | -
CD2t3pp: Cadmium (Cd+2) transport out via proton antiport (periplasm) | Cadmium [cytosol] + H+ [periplasm] -> Cadmium [periplasm] + H+ [cytosol] | several | - | WP_056423025.1 or WP_056423196.1 | -
CD2tpp: Cadmium (+2) transport in via permease (no H+) | Cadmium [periplasm] -> Cadmium [cytosol] | several | - | - | -
COBALT2abcpp: Cobalt (Co+2) ABC transporter (periplasm) | ATP [cytosol] + Co2+ [cytosol] + H2O [cytosol] -> ADP [cytosol] + Co2+ [periplasm] + H+ [cytosol] + Phosphate [cytosol] | several | - | WP_056422156.1 | -
Cobalt2abcppI: Cobalt II transport via ABC system periplasm I | ATP [cytosol] + Co2+ [periplasm] + H2O [cytosol] -> ADP [cytosol] + Co2+ [cytosol] + H+ [cytosol] + Phosphate [cytosol] | several | - | WP_056422156.1 | -
COBALT2t3pp: Cobalt (Co+2) transport out via proton antiport (periplasm) | Co2+ [cytosol] + H+ [periplasm] -> Co2+ [periplasm] + H+ [cytosol] | several | - | WP_056423025.1 or WP_056423196.1 | -
Kabcpp: Potassium ABC transporter (periplasm) | ATP [cytosol] + H2O [cytosol] + Potassium [periplasm] -> ADP [cytosol] + H+ [cytosol] + Potassium [cytosol] + Phosphate [cytosol] | several | 3.6.3.10, 3.6.3.12 | (WP_056421588.1 and WP_056421590.1) or (WP_056421590.1 and WP_056421591.1) or (WP_056421589.1 and WP_056421590.1 and WP_056421591.1) | -
Kt3pp: Potassium transport out via proton antiport (periplasm) | H+ [periplasm] + Potassium [cytosol] -> H+ [cytosol] + Potassium [periplasm] | several | - | WP_056421566.1 or WP_056425774.1 or WP_056425966.1 | -
Kt2pp: Potassium transport in via proton symport (periplasm) | H+ [periplasm] + Potassium [periplasm] -> H+ [cytosol] + Potassium [cytosol] | several | - | WP_056425374.1 or WP_235524086.1 | -
NI2t3pp: Nickle (Ni+2) transport out via proton antiport (periplasm) | H+ [periplasm] + Nickel [cytosol] -> H+ [cytosol] + Nickel [periplasm] | several | - | WP_056423025.1 or WP_056423196.1 | -
NI2uabcpp: Nickel transport via ABC system (uptake, periplasm) | ATP [cytosol] + H2O [cytosol] + Nickel [periplasm] -> ADP [cytosol] + H+ [cytosol] + Nickel [cytosol] + Phosphate [cytosol] | several | 3.6.3.24 | WP_056422156.1 or WP_235524043.1 | -
ZN2abcpp: Zinc (Zn+2) ABC transporter, efflux (periplasm) | ATP [cytosol] + H2O [cytosol] + Zinc [cytosol] -> ADP [cytosol] + H+ [cytosol] + Phosphate [cytosol] + Zinc [periplasm] | several | 3.6.3.5 | WP_056423726.1 | -
ZNabcpp: Zinc (Zn+2) transport via ABC system (periplasm) | ATP [cytosol] + H2O [cytosol] + Zinc [periplasm] -> ADP [cytosol] + H+ [cytosol] + Phosphate [cytosol] + Zinc [cytosol] | several | 3.6.3.5 | WP_056422156.1 or WP_056428842.1 | -
ZN2t3pp: Zinc (Zn+2) transport out via proton antiport (periplasm) | H+ [periplasm] + Zinc [cytosol] -> H+ [cytosol] + Zinc [periplasm] | several | - | WP_056423025.1 or WP_056423196.1 | -

Genes: WP_056424171.1, WP_056427053.1, WP_056423025.1, WP_056423196.1, WP_056422156.1, WP_056426072.1, WP_156347028.1, WP_056428842.1, WP_056421851.1, WP_082441752.1, WP_056423951.1, WP_082441964.1, WP_056421588.1, WP_056421590.1, WP_056421591.1, WP_056421589.1, WP_056425374.1, WP_235524086.1, WP_056421566.1, WP_056425774.1, WP_056425966.1, WP_056421716.1, WP_056422438.1, WP_056422435.1, WP_056426554.1, WP_056422807.1, WP_056425205.1, WP_056426361.1, WP_235524043.1, WP_056422942.1, WP_056425076.1, WP_056423694.1, WP_235524002.1, WP_056421771.1, WP_156347229.1, WP_056421809.1, WP_056423726.1